Cysteine and methionine metabolism in Lacrimispora saccharolytica
Subsystem of 84030.0 (lanl/friendlyNets), a genome-scale metabolic model of Lacrimispora saccharolytica. It holds 21 reactions and 25 genes.
The model file names no subsystems; reactions are grouped by the subsystem or pathway that their identifiers have in BiGG, VMH, KEGG or MetaCyc, so a group may be only a fragment of its pathway.

reaction | equation | compartment | EC | gene rule | PMID
rxn00423_c0: acetyl-CoA:L-serine O-acetyltransferase | Acetyl-CoA + L-Serine => CoA + O-Acetyl-L-serine | cytosol | 2.3.1.30 | QRV18796.1 | -
rxn00649_c0: O3-acetyl-L-serine:hydrogen-sulfide 2-amino-2-carboxyethyltransferase | H2S + O-Acetyl-L-serine => Acetate + L-Cysteine | cytosol | 2.5.1.47, 2.5.1.65 | QRV20982.1 or QRV21935.1 | -
rxn02302_c0: O-Acetyl-L-homoserine succinate-lyase (adding cysteine) | L-Cysteine + O-Acetyl-L-homoserine <=> Acetate + H+ + Cystathionine | cytosol | 2.5.1.48 | QRV20380.1 | -
rxn28338_c0: RXN-721 | L-Cysteine + O-Acetyl-L-homoserine <=> (2R)-2-azaniumyl-4-{[(2R)-2-azaniumyl-2-carboxylatoethyl]sulfanyl}butanoate + Acetate + H+ | cytosol | - | QRV20380.1 | -
rxn15395_c0: O-Succinyl-L-homoserine succinate-lyase (adding cysteine) | L-Cysteine + O-Succinyl-L-homoserine <=> Succinate + H+ + (2R)-2-azaniumyl-4-{[(2R)-2-azaniumyl-2-carboxylatoethyl]sulfanyl}butanoate | cytosol | 2.5.1.48, 4.2.99.9 | QRV20377.1 or QRV21856.1 or QRV21423.1 or QRV20380.1 | -
rxn00647_c0: L-Cysteine:2-oxoglutarate aminotransferase | 2-Oxoglutarate + L-Cysteine <=> Mercaptopyruvate + L-Glutamate | cytosol | 2.6.1.1, 2.6.1.3 | QRV20658.1 or QRV21820.1 or QRV18250.1 or QRV18823.1 | -
rxn00143_c0: S-Adenosyl-L-homocysteine homocysteinylribohydrolase | H2O + S-Adenosyl-homocysteine <=> Adenine + S-Ribosylhomocysteine | cytosol | 3.2.2.9 | QRV19085.1 | -
rxn01021_c0: Methylthioadenosine methylthioribohydrolase | 5-Methylthioadenosine + H2O <=> Adenine + 5-Methylthio-D-ribose | cytosol | 3.2.2.16, 3.2.2.9 | QRV19085.1 and QRV19085.1 | -
rxn02894_c0: ATP:S5-methyl-5-thio-D-ribose 1-phosphotransferase | ATP + 5-Methylthio-D-ribose => ADP + H+ + methylthioribose-1-phosphate | cytosol | 2.7.1.100 | QRV21335.1 or QRV19777.1 | -
rxn03057_c0: 5-Methylthio-5-deoxy-D-ribose-1-phosphate ketol-isomerase | methylthioribose-1-phosphate <=> methylthioribulose-1-phosphate | cytosol | 5.3.1.23 | QRV19778.1 or QRV21334.1 | -
rxn01365_c0: D-cysteine sulfide-lyase (deaminating; pyruvate-forming) | D-Cysteine + H2O <=> NH3 + Pyruvate + H+ + H2S | cytosol | 4.4.1.15 | QRV19555.1 | -
rxn05957_c0: O4-succinyl-L-homoserine:hydrogen sulfide S-(3-amino-3-carboxypropyl)transferase | O-Succinyl-L-homoserine + H2S => Succinate + Homocysteine | cytosol | 2.5.1.-, 2.5.1.48 | QRV20377.1 or QRV21856.1 or QRV21423.1 or QRV20380.1 | -
rxn00693_c0: 5-Methyltetrahydrofolate:L-homocysteine S-methyltransferase | Homocysteine + 5-Methyltetrahydrofolate <=> L-Methionine + Tetrahydrofolate | cytosol | 2.1.1.13 | QRV20779.1 or QRV20780.1 | -
rxn00126_c0: ATP:L-methionine S-adenosyltransferase | H2O + ATP + L-Methionine => Phosphate + PPi + S-Adenosyl-L-methionine + H+ | cytosol | 2.5.1.6 | QRV20544.1 or QRV19428.1 | -
rxn06077_c0: L-methionine:oxidized-thioredoxin S-oxidoreductase | H2O + L-Methionine + trdox <=> L-Methionine S-oxide + trdrd | cytosol | 1.8.4.13, 1.8.4.14 | QRV20629.1 | -
rxn06078_c0: O-acetyl-L-homoserine acetate-lyase (L-homocysteine forming) | O-Acetyl-L-homoserine + H2S2O3 + trdrd => Acetate + H+ + Sulfite + Homocysteine + trdox | cytosol | - | QRV20377.1 or QRV21856.1 or QRV21423.1 | -
rxn00141_c0: S-Adenosyl-L-homocysteine hydrolase | H2O + S-Adenosyl-homocysteine <=> Homocysteine + Adenosine | cytosol | 3.3.1.1 | QRV22110.1 | -
rxn00952_c0: O-acetyl-L-homoserine:hydrogen sulfide S-(3-amino-3-carboxypropyl)transferase | H2S + O-Acetyl-L-homoserine => Acetate + Homocysteine | cytosol | 2.5.1.49, 4.2.99.10 | QRV20377.1 or QRV21856.1 or QRV21423.1 | -
rxn01406_c0: S-Adenosylmethioninamine:putrescine 3-aminopropyltransferase | S-Adenosylmethioninamine + Putrescine => H+ + 5-Methylthioadenosine + Spermidine | cytosol | 2.5.1.16 | QRV18802.1 | -
rxn01304_c0: Succinyl-CoA:L-homoserine O-succinyltransferase | Succinyl-CoA + L-Homoserine => CoA + O-Succinyl-L-homoserine | cytosol | 2.3.1.46 | QRV20028.1 | -
rxn00740_c0: O-Succinyl-L-homoserine succinate-lyase (deaminating; 2-oxobutanoate-forming) | H2O + O-Succinyl-L-homoserine => NH3 + Succinate + H+ + 2-Oxobutyrate | cytosol | 2.5.1.48, 4.3.1.- | QRV20380.1 | -